Path2Models BMID000000142553: Novobiocin biosynthesis
Organism: Emticicia oligotrophica (strain DSM 17448 / GPTSA100-15)
2 reactions and 4 genes.
The model assigns no subsystems; reactions are grouped by the KEGG pathway of their KEGG reaction, so a group may be only a fragment of its pathway. Arrows are two-way because the pipeline did not curate directions.

1. L-tyrosine:2-oxoglutarate aminotransferase (MNXR32524_i), EC 2.6.1.1, 2.6.1.5, 2.6.1.57, 2.6.1.9
   2-oxoglutarate + L-tyrosine zwitterion <-> 3-(4-hydroxyphenyl)pyruvate + L-glutamate  (intracellular)
   Genes: Emtol_2001 or Emtol_2518 or Emtol_3030
   KEGG R00734

2. Prephenate:NAD+ oxidoreductase(decarboxylating) (MNXR4402_i), EC 1.3.1.12, 1.3.1.43, 1.3.1.52
   prephenate + NAD(+) <-> NADH(2-) + CO(2) + 3-(4-hydroxyphenyl)pyruvate  (intracellular)
   Genes: Emtol_3875
   KEGG R01728

Genes: Emtol_2001, Emtol_2518, Emtol_3030, Emtol_3875